Pseudomonas_A_stutzeri_MAG_01__testmultiplegenomes_RAST_fbamodel_SEED_model (TheMEMOLab/SalmonMicrobialGenomeAtlas_SMGA): Reactions with no subsystem (part 3 of 3)
Organism: an organism or community that the file does not name
342 reactions and 250 genes.

239. murein D,D-carboxypeptidase (murein5px4p) (periplasm) (rxn08890_c0), EC 3.4.16.4
   H2O + two disacharide linked murein units, pentapeptide crosslinked tetrapeptide (A2pm->D-ala) (middle of chain) <-> D-Alanine + two disacharide linked murein units, tetrapeptide corsslinked tetrapeptide (A2pm->D-ala) (middle of chain)  (cytosol_0)
   Genes: Pseudomonas_A_stutzeri_MAG_01__testmultiplegenomes.RAST.CDS.2738 or Pseudomonas_A_stutzeri_MAG_01__testmultiplegenomes.RAST.CDS.3644 or Pseudomonas_A_stutzeri_MAG_01__testmultiplegenomes.RAST.CDS.467

240. 3-hydroxyacyl-[acyl-carrier-protein] dehydratase (n-C18:1) (rxn07980_c0), EC 4.2.1.61
   (R)-3-hydroxy-cis-vacc-11-enoyl-[acyl-carrier protein] <-> H2O + trans-3-cis-11-vacceoyl-[acyl-carrier protein]  (cytosol_0)
   Genes: Pseudomonas_A_stutzeri_MAG_01__testmultiplegenomes.RAST.CDS.2202

241. GDP-mannose mannosyl hydrolase (rxn08599_c0)
   H2O + GDP-mannose <-> GDP + D-Mannose  (cytosol_0)
   Genes: Pseudomonas_A_stutzeri_MAG_01__testmultiplegenomes.RAST.CDS.3886

242. Ferrocytochrome-c:oxygen oxidoreductase (rxn00058_c0), EC 1.7.2.1, 1.9.3.1
   O2 + 4 H+ + 4 Cytochrome c2+ -> 2 H2O + 4 Cytochrome c3+  (cytosol_0)
   Genes: (Pseudomonas_A_stutzeri_MAG_01__testmultiplegenomes.RAST.CDS.4142 or Pseudomonas_A_stutzeri_MAG_01__testmultiplegenomes.RAST.CDS.3865) or (Pseudomonas_A_stutzeri_MAG_01__testmultiplegenomes.RAST.CDS.4143 or Pseudomonas_A_stutzeri_MAG_01__testmultiplegenomes.RAST.CDS.3862) or (Pseudomonas_A_stutzeri_MAG_01__testmultiplegenomes.RAST.CDS.4143 or Pseudomonas_A_stutzeri_MAG_01__testmultiplegenomes.RAST.CDS.3864)

243. Ferrocytochrome-c:hydrogen-peroxide oxidoreductase (rxn00014_c0), EC 1.11.1.5
   H2O2 + 2 H+ + 2 Cytochrome c2+ <-> 2 H2O + 2 Cytochrome c3+  (cytosol_0)
   Genes: Pseudomonas_A_stutzeri_MAG_01__testmultiplegenomes.RAST.CDS.1382 or Pseudomonas_A_stutzeri_MAG_01__testmultiplegenomes.RAST.CDS.1396

244. 14-methyl-3-hydroxy-hexa-decanoyl-ACP hydro-lyase (rxn05381_c0), EC 4.2.1.0
   14-methyl-3-hydroxy-hexa-decanoyl-ACP <-> H2O + 14-methyl-trans-hexa-dec-2-enoyl-ACP  (cytosol_0)
   Genes: Pseudomonas_A_stutzeri_MAG_01__testmultiplegenomes.RAST.CDS.2672 or Pseudomonas_A_stutzeri_MAG_01__testmultiplegenomes.RAST.CDS.2202

245. 14-methyl-trans-hexa-dec-2-enoyl-ACP:NAD+ oxidoreductase (A-specific) (rxn05438_c0), EC 1.3.1.0
   NADH + H+ + 14-methyl-trans-hexa-dec-2-enoyl-ACP -> NAD + 14-methyl-hexa-decanoyl-ACP  (cytosol_0)
   Genes: Pseudomonas_A_stutzeri_MAG_01__testmultiplegenomes.RAST.CDS.3627

246. Acetyl-CoA:maltose O-acetyltransferase (rxn01133_c0), EC 2.3.1.79
   Acetyl-CoA + Maltose -> CoA + Acetyl-maltose  (cytosol_0)
   Genes: Pseudomonas_A_stutzeri_MAG_01__testmultiplegenomes.RAST.CDS.389

247. aminopeptidase (rxn12643_c0), EC 3.4.13.18
   H2O + Ala-Leu -> L-Alanine + L-Leucine  (cytosol_0)
   Genes: Pseudomonas_A_stutzeri_MAG_01__testmultiplegenomes.RAST.CDS.2684 or Pseudomonas_A_stutzeri_MAG_01__testmultiplegenomes.RAST.CDS.3401 or Pseudomonas_A_stutzeri_MAG_01__testmultiplegenomes.RAST.CDS.2079

248. 15-methyl-3-hydroxy-hexa-decanoyl-ACP hydro-lyase (rxn05406_c0), EC 4.2.1.0
   15-methyl-3-hydroxy-hexa-decanoyl-ACP <-> H2O + 15-methyl-trans-hexa-dec-2-enoyl-ACP  (cytosol_0)
   Genes: Pseudomonas_A_stutzeri_MAG_01__testmultiplegenomes.RAST.CDS.2202 or Pseudomonas_A_stutzeri_MAG_01__testmultiplegenomes.RAST.CDS.2672

249. 15-methyl-trans-hexa-dec-2-enoyl-ACP:NAD+ oxidoreductase (A-specific) (rxn05444_c0), EC 1.3.1.0
   NADH + H+ + 15-methyl-trans-hexa-dec-2-enoyl-ACP -> NAD + 15-methyl-hexa-decanoyl-ACP  (cytosol_0)
   Genes: Pseudomonas_A_stutzeri_MAG_01__testmultiplegenomes.RAST.CDS.3627

250. GTP GTP guanylyltransferase (rxn07846_c0), EC 2.7.7.65
   2 GTP -> 2 PPi + 2 H+ + cdiGMP  (cytosol_0)
   Genes: Pseudomonas_A_stutzeri_MAG_01__testmultiplegenomes.RAST.CDS.3338

251. FACOAL170(anteiso) (rxn05251_c0), EC 6.2.1.3
   ATP + CoA + fa12 -> PPi + AMP + fa12coa  (cytosol_0)
   Genes: Pseudomonas_A_stutzeri_MAG_01__testmultiplegenomes.RAST.CDS.2387 or Pseudomonas_A_stutzeri_MAG_01__testmultiplegenomes.RAST.CDS.688 or Pseudomonas_A_stutzeri_MAG_01__testmultiplegenomes.RAST.CDS.2113 or Pseudomonas_A_stutzeri_MAG_01__testmultiplegenomes.RAST.CDS.2114

252. Protein biosynthesis (rxn13782_c0)
   -> Protein biosynthesis  (cytosol_0)
   Genes: (Pseudomonas_A_stutzeri_MAG_01__testmultiplegenomes.RAST.CDS.2718 and Pseudomonas_A_stutzeri_MAG_01__testmultiplegenomes.RAST.CDS.349 and Pseudomonas_A_stutzeri_MAG_01__testmultiplegenomes.RAST.CDS.618 and Pseudomonas_A_stutzeri_MAG_01__testmultiplegenomes.RAST.CDS.1776 and Pseudomonas_A_stutzeri_MAG_01__testmultiplegenomes.RAST.CDS.1371 and Pseudomonas_A_stutzeri_MAG_01__testmultiplegenomes.RAST.CDS.347 and Pseudomonas_A_stutzeri_MAG_01__testmultiplegenomes.RAST.CDS.1025 and Pseudomonas_A_stutzeri_MAG_01__testmultiplegenomes.RAST.CDS.334 and Pseudomonas_A_stutzeri_MAG_01__testmultiplegenomes.RAST.CDS.348 and (Pseudomonas_A_stutzeri_MAG_01__testmultiplegenomes.RAST.CDS.3951 or Pseudomonas_A_stutzeri_MAG_01__testmultiplegenomes.RAST.CDS.1754) and Pseudomonas_A_stutzeri_MAG_01__testmultiplegenomes.RAST.CDS.81 and Pseudomonas_A_stutzeri_MAG_01__testmultiplegenomes.RAST.CDS.333 and Pseudomonas_A_stutzeri_MAG_01__testmultiplegenomes.RAST.CDS.4213 and Pseudomonas_A_stutzeri_MAG_01__testmultiplegenomes.RAST.CDS.1372 and Pseudomonas_A_stutzeri_MAG_01__testmultiplegenomes.RAST.CDS.3317 and Pseudomonas_A_stutzeri_MAG_01__testmultiplegenomes.RAST.CDS.130 and Pseudomonas_A_stutzeri_MAG_01__testmultiplegenomes.RAST.CDS.336 and Pseudomonas_A_stutzeri_MAG_01__testmultiplegenomes.RAST.CDS.331 and Pseudomonas_A_stutzeri_MAG_01__testmultiplegenomes.RAST.CDS.4011 and Pseudomonas_A_stutzeri_MAG_01__testmultiplegenomes.RAST.CDS.342 and Pseudomonas_A_stutzeri_MAG_01__testmultiplegenomes.RAST.CDS.328 and Pseudomonas_A_stutzeri_MAG_01__testmultiplegenomes.RAST.CDS.3342 and Pseudomonas_A_stutzeri_MAG_01__testmultiplegenomes.RAST.CDS.3341 and Pseudomonas_A_stutzeri_MAG_01__testmultiplegenomes.RAST.CDS.2076 and Pseudomonas_A_stutzeri_MAG_01__testmultiplegenomes.RAST.CDS.327 and Pseudomonas_A_stutzeri_MAG_01__testmultiplegenomes.RAST.CDS.3285 and Pseudomonas_A_stutzeri_MAG_01__testmultiplegenomes.RAST.CDS.1324 and Pseudomonas_A_stutzeri_MAG_01__testmultiplegenomes.RAST.CDS.3555 and Pseudomonas_A_stutzeri_MAG_01__testmultiplegenomes.RAST.CDS.339 and Pseudomonas_A_stutzeri_MAG_01__testmultiplegenomes.RAST.CDS.4491 and Pseudomonas_A_stutzeri_MAG_01__testmultiplegenomes.RAST.CDS.2683 and Pseudomonas_A_stutzeri_MAG_01__testmultiplegenomes.RAST.CDS.345 and Pseudomonas_A_stutzeri_MAG_01__testmultiplegenomes.RAST.CDS.332 and Pseudomonas_A_stutzeri_MAG_01__testmultiplegenomes.RAST.CDS.2722 and Pseudomonas_A_stutzeri_MAG_01__testmultiplegenomes.RAST.CDS.350 and Pseudomonas_A_stutzeri_MAG_01__testmultiplegenomes.RAST.CDS.689 and Pseudomonas_A_stutzeri_MAG_01__testmultiplegenomes.RAST.CDS.3813 and Pseudomonas_A_stutzeri_MAG_01__testmultiplegenomes.RAST.CDS.2719 and Pseudomonas_A_stutzeri_MAG_01__testmultiplegenomes.RAST.CDS.2720 and Pseudomonas_A_stutzeri_MAG_01__testmultiplegenomes.RAST.CDS.2717 and Pseudomonas_A_stutzeri_MAG_01__testmultiplegenomes.RAST.CDS.842 and Pseudomonas_A_stutzeri_MAG_01__testmultiplegenomes.RAST.CDS.337 and Pseudomonas_A_stutzeri_MAG_01__testmultiplegenomes.RAST.CDS.338 and Pseudomonas_A_stutzeri_MAG_01__testmultiplegenomes.RAST.CDS.346 and Pseudomonas_A_stutzeri_MAG_01__testmultiplegenomes.RAST.CDS.351 and Pseudomonas_A_stutzeri_MAG_01__testmultiplegenomes.RAST.CDS.1367 and Pseudomonas_A_stutzeri_MAG_01__testmultiplegenomes.RAST.CDS.343 and Pseudomonas_A_stutzeri_MAG_01__testmultiplegenomes.RAST.CDS.80 and Pseudomonas_A_stutzeri_MAG_01__testmultiplegenomes.RAST.CDS.324 and Pseudomonas_A_stutzeri_MAG_01__testmultiplegenomes.RAST.CDS.129 and Pseudomonas_A_stutzeri_MAG_01__testmultiplegenomes.RAST.CDS.1779 and Pseudomonas_A_stutzeri_MAG_01__testmultiplegenomes.RAST.CDS.344 and Pseudomonas_A_stutzeri_MAG_01__testmultiplegenomes.RAST.CDS.82 and Pseudomonas_A_stutzeri_MAG_01__testmultiplegenomes.RAST.CDS.340 and Pseudomonas_A_stutzeri_MAG_01__testmultiplegenomes.RAST.CDS.1778 and Pseudomonas_A_stutzeri_MAG_01__testmultiplegenomes.RAST.CDS.326 and Pseudomonas_A_stutzeri_MAG_01__testmultiplegenomes.RAST.CDS.341 and Pseudomonas_A_stutzeri_MAG_01__testmultiplegenomes.RAST.CDS.3600 and Pseudomonas_A_stutzeri_MAG_01__testmultiplegenomes.RAST.CDS.1364 and Pseudomonas_A_stutzeri_MAG_01__testmultiplegenomes.RAST.CDS.335 and Pseudomonas_A_stutzeri_MAG_01__testmultiplegenomes.RAST.CDS.483 and Pseudomonas_A_stutzeri_MAG_01__testmultiplegenomes.RAST.CDS.2002 and Pseudomonas_A_stutzeri_MAG_01__testmultiplegenomes.RAST.CDS.3558 and (Pseudomonas_A_stutzeri_MAG_01__testmultiplegenomes.RAST.CDS.1139 or Pseudomonas_A_stutzeri_MAG_01__testmultiplegenomes.RAST.CDS.1023) and Pseudomonas_A_stutzeri_MAG_01__testmultiplegenomes.RAST.CDS.3744 and Pseudomonas_A_stutzeri_MAG_01__testmultiplegenomes.RAST.CDS.329 and Pseudomonas_A_stutzeri_MAG_01__testmultiplegenomes.RAST.CDS.1358 and Pseudomonas_A_stutzeri_MAG_01__testmultiplegenomes.RAST.CDS.3353 and Pseudomonas_A_stutzeri_MAG_01__testmultiplegenomes.RAST.CDS.690) or Pseudomonas_A_stutzeri_MAG_01__testmultiplegenomes.RAST.CDS.2666 or Pseudomonas_A_stutzeri_MAG_01__testmultiplegenomes.RAST.CDS.2272

253. fatty-acid-CoA thioesterase (tetradecenoate) (rxn08442_c0)
   H2O + Tetradecenoyl-CoA -> CoA + 2 H+ + tetradecenoate  (cytosol_0)
   Genes: Pseudomonas_A_stutzeri_MAG_01__testmultiplegenomes.RAST.CDS.2361

254. 3-hydroxyacyl-[acyl-carrier-protein] dehydratase (n-C16:1) (rxn07978_c0), EC 4.2.1.61
   (R)-3-hydroxy-cis-palm-9-eoyl-[acyl-carrier protein] <-> H2O + trans-3-cis-9-palmitoleoyl-[acyl-carrier protein]  (cytosol_0)
   Genes: Pseudomonas_A_stutzeri_MAG_01__testmultiplegenomes.RAST.CDS.2202

255. polyphosphate kinase (rxn09176_c0), EC 2.7.4.1
   ATP + Phosphate <-> ADP + PPi  (cytosol_0)
   Genes: Pseudomonas_A_stutzeri_MAG_01__testmultiplegenomes.RAST.CDS.4159

256. dTDP-6-deoxy-L-mannose:NADP+ 4-oxidoreductase (rxn03269_c0), EC 1.1.1.133
   NADP + GDP-L-rhamnose <-> NADPH + H+ + GDP-4-oxo-L-rhamnose  (cytosol_0)
   Genes: Pseudomonas_A_stutzeri_MAG_01__testmultiplegenomes.RAST.CDS.319 or Pseudomonas_A_stutzeri_MAG_01__testmultiplegenomes.RAST.CDS.864 or Pseudomonas_A_stutzeri_MAG_01__testmultiplegenomes.RAST.CDS.176 or Pseudomonas_A_stutzeri_MAG_01__testmultiplegenomes.RAST.CDS.4337

257. N-Acetyl-D-glucosamine(anhydrous)N-Acetylmuramyl-tripeptide amidase (rxn08073_c0)
   H2O + N-Acetyl-D-glucosamine(anhydrous)N-Acetylmuramyl-tripeptide <-> L-alanine-D-glutamate-meso-2,6-diaminoheptanedioate + N-Acetyl-D-glucosamine(anhydrous)N-Acetylmuramic acid  (cytosol_0)
   Genes: (Pseudomonas_A_stutzeri_MAG_01__testmultiplegenomes.RAST.CDS.1509 or Pseudomonas_A_stutzeri_MAG_01__testmultiplegenomes.RAST.CDS.1750) or (Pseudomonas_A_stutzeri_MAG_01__testmultiplegenomes.RAST.CDS.1791 or Pseudomonas_A_stutzeri_MAG_01__testmultiplegenomes.RAST.CDS.1509)

258. anhydrous-N-Acetylmuramyl-tripeptide amidase (rxn08123_c0)
   H2O + 1,6-anhydrous-N-Acetylmuramyl-tripeptide <-> L-alanine-D-glutamate-meso-2,6-diaminoheptanedioate + 1,6-anhydrous-N-Acetylmuramate  (cytosol_0)
   Genes: (Pseudomonas_A_stutzeri_MAG_01__testmultiplegenomes.RAST.CDS.1509 or Pseudomonas_A_stutzeri_MAG_01__testmultiplegenomes.RAST.CDS.1750) or (Pseudomonas_A_stutzeri_MAG_01__testmultiplegenomes.RAST.CDS.1509 or Pseudomonas_A_stutzeri_MAG_01__testmultiplegenomes.RAST.CDS.1791)

259. 1,6-anhydrous-N-Acetylmuramate kinase (rxn08136_c0)
   H2O + ATP + 1,6-anhydrous-N-Acetylmuramate -> ADP + MurNAc 6-phosphate  (cytosol_0)
   Genes: Pseudomonas_A_stutzeri_MAG_01__testmultiplegenomes.RAST.CDS.616

260. anhydrous-N-Acetylmuramyl-tetrapeptide amidase (rxn08124_c0)
   H2O + 1,6-anhydrous-N-Acetylmuramyl-tetrapeptide <-> L-alanine-D-glutamate-meso-2,6-diaminoheptanedioate-D-alanine + 1,6-anhydrous-N-Acetylmuramate  (cytosol_0)
   Genes: (Pseudomonas_A_stutzeri_MAG_01__testmultiplegenomes.RAST.CDS.1750 or Pseudomonas_A_stutzeri_MAG_01__testmultiplegenomes.RAST.CDS.1509) or (Pseudomonas_A_stutzeri_MAG_01__testmultiplegenomes.RAST.CDS.1791 or Pseudomonas_A_stutzeri_MAG_01__testmultiplegenomes.RAST.CDS.1509)

261. UDP-N-acetylmuramate:L-alanyl-gamma-D-glutamyl-meso-diaminopimelate-D-alanine ligase (rxn09360_c0)
   ATP + UDP-MurNAc + L-alanine-D-glutamate-meso-2,6-diaminoheptanedioate-D-alanine -> ADP + Phosphate + H+ + UDP-N-acetylmuramoyl-L-alanyl-D-gamma-glutamyl-meso-2,6-diaminopimelate-D-alanine  (cytosol_0)
   Genes: Pseudomonas_A_stutzeri_MAG_01__testmultiplegenomes.RAST.CDS.1798

262. isohexadecanoyl-Diacylglycerol kinase (rxn10258_c0), EC 2.7.1.107
   ATP + 1,2-Diisohexadecanoyl-sn-glycerol -> ADP + 1,2-diisohexadecanoyl-sn-glycerol 3-phosphate  (cytosol_0)
   Genes: Pseudomonas_A_stutzeri_MAG_01__testmultiplegenomes.RAST.CDS.2395 or Pseudomonas_A_stutzeri_MAG_01__testmultiplegenomes.RAST.CDS.2900

263. isohexadecanoyl-phosphatidate cytidylyltransferase (rxn10225_c0), EC 2.7.7.41
   CTP + 1,2-diisohexadecanoyl-sn-glycerol 3-phosphate -> PPi + H+ + CDP-1,2-diisohexadecanoylglycerol  (cytosol_0)
   Genes: Pseudomonas_A_stutzeri_MAG_01__testmultiplegenomes.RAST.CDS.2678

264. Lysophospholipase L2 (2-acylglycerophosphoglycerol, n-C14:1) (rxn08847_c0), EC 3.1.1.5
   H2O + 2-Acyl-sn-glycero-3-phosphoglycerol tetradec-7-enoyl -> H+ + Glycerophosphoglycerol + tetradecenoate  (cytosol_0)
   Genes: Pseudomonas_A_stutzeri_MAG_01__testmultiplegenomes.RAST.CDS.167

265. iron (III) dicitrate transport via ABC system (rxn05557_c0)
   H2O [cytosol_0] + ATP [cytosol_0] + 2 Citrate [extracellular_0] + fe3 [extracellular_0] -> ADP [cytosol_0] + Phosphate [cytosol_0] + H+ [cytosol_0] + 2 Citrate [cytosol_0] + fe3 [cytosol_0]
   Genes: Pseudomonas_A_stutzeri_MAG_01__testmultiplegenomes.RAST.CDS.233

266. Fe(III) reduction (rxn08491_c0)
   2 fe3 + FADH2 -> 2 Fe2+ + FAD + 3 H+  (cytosol_0)
   Genes: unknown gene

267. diacylglycerol kinase (n-C18:0) (rxn08299_c0), EC 2.7.1.107
   ATP + 1,2-Diacyl-sn-glycerol dioctadecanoyl -> ADP + 1,2-dioctadecanoyl-sn-glycerol 3-phosphate  (cytosol_0)
   Genes: Pseudomonas_A_stutzeri_MAG_01__testmultiplegenomes.RAST.CDS.2900 or Pseudomonas_A_stutzeri_MAG_01__testmultiplegenomes.RAST.CDS.2395

268. FMNH2-dependent monooxygenase (butanesulfonate) (rxn08470_c0), EC 1.14.14.5
   O2 + FMNH2 + butanesulfonate -> H2O + FMN + H+ + Sulfite + Butanal  (cytosol_0)
   Genes: Pseudomonas_A_stutzeri_MAG_01__testmultiplegenomes.RAST.CDS.1881

269. 1-Deoxy-D-xylulose kinase (rxn08380_c0), EC 2.7.1.-
   ATP + 1-Deoxy-D-xylulose -> ADP + H+ + 1-deoxy-D-xylulose5-phosphate  (cytosol_0)
   Genes: Pseudomonas_A_stutzeri_MAG_01__testmultiplegenomes.RAST.CDS.1230

270. ATP:D-fructose 6-phosphotransferase (rxn00547_c0), EC 2.7.1.1, 2.7.1.4
   ATP + D-Fructose -> ADP + H+ + D-fructose-6-phosphate  (cytosol_0)
   Genes: Pseudomonas_A_stutzeri_MAG_01__testmultiplegenomes.RAST.CDS.1223

271. 13-methyl-3-hydroxy-tetra-decanoyl-ACP hydro-lyase (rxn05402_c0), EC 4.2.1.0
   13-methyl-3-hydroxy-tetra-decanoyl-ACP <-> H2O + 13-methyl-trans-tetra-dec-2-enoyl-ACP  (cytosol_0)
   Genes: Pseudomonas_A_stutzeri_MAG_01__testmultiplegenomes.RAST.CDS.2202

272. 13-methyl-trans-tetra-dec-2-enoyl-ACP:NAD+ oxidoreductase (A-specific) (rxn05443_c0), EC 1.3.1.0
   NADH + H+ + 13-methyl-trans-tetra-dec-2-enoyl-ACP -> NAD + 13-methyl-tetra-decanoyl-ACP  (cytosol_0)
   Genes: Pseudomonas_A_stutzeri_MAG_01__testmultiplegenomes.RAST.CDS.3627

273. isoheptadecanoyl-Diacylglycerol kinase (rxn10253_c0), EC 2.7.1.107
   ATP + 1,2-Diisoheptadecanoyl-sn-glycerol <-> ADP + 1,2-diisoheptadecanoyl-sn-glycerol 3-phosphate  (cytosol_0)
   Genes: Pseudomonas_A_stutzeri_MAG_01__testmultiplegenomes.RAST.CDS.2900 or Pseudomonas_A_stutzeri_MAG_01__testmultiplegenomes.RAST.CDS.2395

274. isoheptadecanoyl-phosphatidate cytidylyltransferase (rxn10220_c0), EC 2.7.7.41
   CTP + 1,2-diisoheptadecanoyl-sn-glycerol 3-phosphate -> PPi + H+ + CDP-1,2-diisoheptadecanoylglycerol  (cytosol_0)
   Genes: Pseudomonas_A_stutzeri_MAG_01__testmultiplegenomes.RAST.CDS.2678

275. 3-hydroxyacyl-[acyl-carrier-protein] dehydratase (n-C18:0) (rxn07979_c0), EC 4.2.1.61
   R-3-Hydroxyoctadecanoyl-acyl-carrierprotein- <-> H2O + trans-octadec-2-enoyl-[acyl-carrier protein]  (cytosol_0)
   Genes: Pseudomonas_A_stutzeri_MAG_01__testmultiplegenomes.RAST.CDS.2672

276. enoyl-[acyl-carrier-protein] reductase (NADH) (n-C18:0) (rxn08396_c0), EC 1.3.1.9
   NADH + H+ + trans-octadec-2-enoyl-[acyl-carrier protein] <-> NAD + Octadecanoyl-ACP  (cytosol_0)
   Genes: Pseudomonas_A_stutzeri_MAG_01__testmultiplegenomes.RAST.CDS.3627

277. Maltodextrin glucosidase (maltohexaose) (rxn08935_c0)
   H2O + Maltohexaose <-> D-Glucose + Maltopentaose  (cytosol_0)
   Genes: Pseudomonas_A_stutzeri_MAG_01__testmultiplegenomes.RAST.CDS.388

278. Maltodextrin glucosidase (maltopentaose) (rxn08934_c0)
   H2O + Maltopentaose <-> D-Glucose + Maltotetraose  (cytosol_0)
   Genes: Pseudomonas_A_stutzeri_MAG_01__testmultiplegenomes.RAST.CDS.388

279. Amylomaltase (maltohexaose) (rxn08129_c0), EC 2.4.1.25
   Maltose + Maltohexaose <-> D-Glucose + Maltoheptaose  (cytosol_0)
   Genes: Pseudomonas_A_stutzeri_MAG_01__testmultiplegenomes.RAST.CDS.1906

280. Maltodextrin phosphorylase (maltopentaose) (rxn08941_c0)
   Phosphate + Maltopentaose <-> Glucose-1-phosphate + Maltotetraose  (cytosol_0)
   Genes: Pseudomonas_A_stutzeri_MAG_01__testmultiplegenomes.RAST.CDS.2940 or Pseudomonas_A_stutzeri_MAG_01__testmultiplegenomes.RAST.CDS.2163

281. Maltodextrin phosphorylase (maltohexaose) (rxn08942_c0)
   Phosphate + Maltohexaose <-> Glucose-1-phosphate + Maltopentaose  (cytosol_0)
   Genes: Pseudomonas_A_stutzeri_MAG_01__testmultiplegenomes.RAST.CDS.2940 or Pseudomonas_A_stutzeri_MAG_01__testmultiplegenomes.RAST.CDS.2163

282. 10-methyl-3-hydroxy-dodecanoyl-ACP hydro-lyase (rxn05373_c0), EC 4.2.1.0
   10-methyl-3-hydroxy-dodecanoyl-ACP <-> H2O + 10-methyl-trans-dodec-2-enoyl-ACP  (cytosol_0)
   Genes: Pseudomonas_A_stutzeri_MAG_01__testmultiplegenomes.RAST.CDS.2672 or Pseudomonas_A_stutzeri_MAG_01__testmultiplegenomes.RAST.CDS.2202

283. 10-methyl-trans-dodec-2-enoyl-ACP:NAD+ oxidoreductase (A-specific) (rxn05436_c0), EC 1.3.1.0
   NADH + H+ + 10-methyl-trans-dodec-2-enoyl-ACP -> NAD + 10-methyl-dodecanoyl-ACP  (cytosol_0)
   Genes: Pseudomonas_A_stutzeri_MAG_01__testmultiplegenomes.RAST.CDS.3627

284. 3-Oxooctodecanoyl-ACP:malonyl-[acyl-carrier-protein] C-acyltransferase (decarboxylating) (rxn05460_c0), EC 2.3.1.0
   hexadecanoyl-acp + Malonyl-acyl-carrierprotein- -> CO2 + ACP + 3-Oxooctodecanoyl-ACP  (cytosol_0)
   Genes: Pseudomonas_A_stutzeri_MAG_01__testmultiplegenomes.RAST.CDS.2203 or Pseudomonas_A_stutzeri_MAG_01__testmultiplegenomes.RAST.CDS.2007

285. 3-Hydroxyoctodecanoyl-ACP:NADP+ oxidoreductase (rxn05461_c0), EC 1.1.1.0
   NADPH + H+ + 3-Oxooctodecanoyl-ACP <-> NADP + 3-Hydroxyoctodecanoyl-ACP  (cytosol_0)
   Genes: Pseudomonas_A_stutzeri_MAG_01__testmultiplegenomes.RAST.CDS.2005

286. trans-Octodec-2-enoyl-ACP hydro-lyase (rxn05462_c0), EC 4.2.1.0
   3-Hydroxyoctodecanoyl-ACP <-> H2O + trans-Octodec-2-enoyl-ACP  (cytosol_0)
   Genes: Pseudomonas_A_stutzeri_MAG_01__testmultiplegenomes.RAST.CDS.2672

287. rxn04132 (rxn04132_c0)
   H2O + 5-Hydroxyisourate -> CO2 + H+ + (R)-Allantoin  (cytosol_0)
   Genes: unknown gene

288. nitric oxide, NAD(P)H2:oxygen oxidoreductase (rxn03990_c0), EC 1.14.12.17
   NADH + 2 O2 + 2 NO -> NAD + H+ + 2 Nitrate  (cytosol_0)
   Genes: Pseudomonas_A_stutzeri_MAG_01__testmultiplegenomes.RAST.CDS.1051

289. anteisopentadecanoyl-Diacylglycerol kinase (rxn10257_c0), EC 2.7.1.107
   ATP + 1,2-Dianteisopentadecanoyl-sn-glycerol <-> ADP + 1,2-dianteisopentadecanoyl-sn-glycerol 3-phosphate  (cytosol_0)
   Genes: Pseudomonas_A_stutzeri_MAG_01__testmultiplegenomes.RAST.CDS.2900 or Pseudomonas_A_stutzeri_MAG_01__testmultiplegenomes.RAST.CDS.2395

290. anteisopentadecanoyl-phosphatidate cytidylyltransferase (rxn10224_c0), EC 2.7.7.41
   CTP + 1,2-dianteisopentadecanoyl-sn-glycerol 3-phosphate -> PPi + H+ + CDP-1,2-dianteisopentadecanoylglycerol  (cytosol_0)
   Genes: Pseudomonas_A_stutzeri_MAG_01__testmultiplegenomes.RAST.CDS.2678

291. FMN-dependent monooxygenase (taurine) (rxn05737_c0), EC 1.14.14.5
   O2 + Taurine + FMNH2 -> H2O + FMN + H+ + Sulfite + Aminoacetaldehyde  (cytosol_0)
   Genes: Pseudomonas_A_stutzeri_MAG_01__testmultiplegenomes.RAST.CDS.1881

292. aldehyde dehydrogenase (aminoacetaldehyde, NAD) (rxn05735_c0)
   H2O + NAD + Aminoacetaldehyde -> NADH + Glycine + 2 H+  (cytosol_0)
   Genes: Pseudomonas_A_stutzeri_MAG_01__testmultiplegenomes.RAST.CDS.1164 or Pseudomonas_A_stutzeri_MAG_01__testmultiplegenomes.RAST.CDS.411 or Pseudomonas_A_stutzeri_MAG_01__testmultiplegenomes.RAST.CDS.3381 or Pseudomonas_A_stutzeri_MAG_01__testmultiplegenomes.RAST.CDS.1568 or Pseudomonas_A_stutzeri_MAG_01__testmultiplegenomes.RAST.CDS.1800 or Pseudomonas_A_stutzeri_MAG_01__testmultiplegenomes.RAST.CDS.1799

293. 9-methyl-3-hydroxy-decanoyl-ACP hydro-lyase (rxn05394_c0), EC 4.2.1.0
   9-methyl-3-hydroxy-decanoyl-ACP <-> H2O + 9-methyl-trans-dec-2-enoyl-ACP  (cytosol_0)
   Genes: Pseudomonas_A_stutzeri_MAG_01__testmultiplegenomes.RAST.CDS.2202

294. 9-methyl-trans-dec-2-enoyl-ACP:NAD+ oxidoreductase (A-specific) (rxn05441_c0), EC 1.3.1.0
   NADH + H+ + 9-methyl-trans-dec-2-enoyl-ACP -> NAD + 9-methyl-decanoyl-ACP  (cytosol_0)
   Genes: Pseudomonas_A_stutzeri_MAG_01__testmultiplegenomes.RAST.CDS.3627

295. Lysophospholipase L2 (2-acylglycerophosphoethanolamine, n-C14:1) (rxn08840_c0), EC 3.1.1.5
   H2O + 2-Acyl-sn-glycero-3-phosphoethanolamine tetradec-7-enoyl -> H+ + Glycerophosphoethanolamine + tetradecenoate  (cytosol_0)
   Genes: Pseudomonas_A_stutzeri_MAG_01__testmultiplegenomes.RAST.CDS.167

296. FACOAL140(ISO) (rxn05247_c0), EC 6.2.1.3
   ATP + CoA + fa1 -> PPi + AMP + fa1coa  (cytosol_0)
   Genes: Pseudomonas_A_stutzeri_MAG_01__testmultiplegenomes.RAST.CDS.2113 or Pseudomonas_A_stutzeri_MAG_01__testmultiplegenomes.RAST.CDS.2114 or Pseudomonas_A_stutzeri_MAG_01__testmultiplegenomes.RAST.CDS.2387 or Pseudomonas_A_stutzeri_MAG_01__testmultiplegenomes.RAST.CDS.688

297. malonate carboxy lyase biotin independentbiotin dependent (rxn12206_c0), EC 4.1.1.88, 4.1.1.89
   H+ + Malonate -> CO2 + Acetate  (cytosol_0)
   Genes: Pseudomonas_A_stutzeri_MAG_01__testmultiplegenomes.RAST.CDS.1445 or Pseudomonas_A_stutzeri_MAG_01__testmultiplegenomes.RAST.CDS.1442 or Pseudomonas_A_stutzeri_MAG_01__testmultiplegenomes.RAST.CDS.1444 or Pseudomonas_A_stutzeri_MAG_01__testmultiplegenomes.RAST.CDS.1446

298. FMNH2-dependent monooxygenase (ethanesulfonate) (rxn08469_c0)
   O2 + FMNH2 + ethanesulfonate -> H2O + FMN + H+ + Acetaldehyde + Sulfite  (cytosol_0)
   Genes: Pseudomonas_A_stutzeri_MAG_01__testmultiplegenomes.RAST.CDS.1881

299. nitric oxide, NADPH2:oxygen oxidoreductase (rxn03991_c0), EC 1.14.12.17
   NADPH + 2 O2 + 2 NO -> NADP + H+ + 2 Nitrate  (cytosol_0)
   Genes: Pseudomonas_A_stutzeri_MAG_01__testmultiplegenomes.RAST.CDS.1051

300. 4-methyl-trans-pent-2-enoyl-ACP:NAD+ oxidoreductase (A-specific) (rxn05445_c0), EC 1.3.1.0
   NADH + H+ + 4-methyl-trans-pent-2-enoyl-ACP -> NAD + 4-methyl-pentanoyl-ACP  (cytosol_0)
   Genes: Pseudomonas_A_stutzeri_MAG_01__testmultiplegenomes.RAST.CDS.3627

301. 12-methyl-trans-tridec-2-enoyl-ACP:NAD+ oxidoreductase (A-specific) (rxn05449_c0), EC 1.3.1.0
   NADH + H+ + 12-methyl-trans-tridec-2-enoyl-ACP -> NAD + 12-methyl-tridecanoyl-ACP  (cytosol_0)
   Genes: Pseudomonas_A_stutzeri_MAG_01__testmultiplegenomes.RAST.CDS.3627

302. FACOAL170(ISO) (rxn05252_c0), EC 6.2.1.3
   ATP + CoA + fa11 -> PPi + AMP + fa11coa  (cytosol_0)
   Genes: Pseudomonas_A_stutzeri_MAG_01__testmultiplegenomes.RAST.CDS.2114 or Pseudomonas_A_stutzeri_MAG_01__testmultiplegenomes.RAST.CDS.2113 or Pseudomonas_A_stutzeri_MAG_01__testmultiplegenomes.RAST.CDS.688 or Pseudomonas_A_stutzeri_MAG_01__testmultiplegenomes.RAST.CDS.2387

303. 4-methyl-3-hydroxy-hexanoyl-ACP hydro-lyase (rxn05361_c0), EC 4.2.1.0
   4-methyl-3-hydroxy-hexanoyl-ACP <-> H2O + 4-methyl-trans-hex-2-enoyl-ACP  (cytosol_0)
   Genes: Pseudomonas_A_stutzeri_MAG_01__testmultiplegenomes.RAST.CDS.2672 or Pseudomonas_A_stutzeri_MAG_01__testmultiplegenomes.RAST.CDS.2202

304. 4-methyl-trans-hex-2-enoyl-ACP:NAD+ oxidoreductase (A-specific) (rxn05433_c0), EC 1.3.1.0
   NADH + H+ + 4-methyl-trans-hex-2-enoyl-ACP -> NAD + 4-methyl-hexanoyl-ACP  (cytosol_0)
   Genes: Pseudomonas_A_stutzeri_MAG_01__testmultiplegenomes.RAST.CDS.3627

305. FACOAL150(ISO) (rxn05249_c0), EC 6.2.1.3
   ATP + CoA + fa3 -> PPi + AMP + fa3coa  (cytosol_0)
   Genes: Pseudomonas_A_stutzeri_MAG_01__testmultiplegenomes.RAST.CDS.2114 or Pseudomonas_A_stutzeri_MAG_01__testmultiplegenomes.RAST.CDS.2113 or Pseudomonas_A_stutzeri_MAG_01__testmultiplegenomes.RAST.CDS.2387 or Pseudomonas_A_stutzeri_MAG_01__testmultiplegenomes.RAST.CDS.688

306. Lysophospholipase L2 (2-acylglycerophosphotidate, n-C14:1) (rxn08819_c0), EC 3.1.1.5
   H2O + 2-tetradec-7-enoyl-sn-glycerol 3-phosphate -> 2 H+ + Glycerol-3-phosphate + tetradecenoate  (cytosol_0)
   Genes: Pseudomonas_A_stutzeri_MAG_01__testmultiplegenomes.RAST.CDS.167

307. murein D,D-endopeptidase (murein4px4px4p) (periplasm) (rxn08898_c0)
   H2O + three disacharide linked murein units (tetrapeptide crosslinked tetrapeptide (A2pm->D-ala) & tetrapeptide corsslinked tetrapeptide (A2pm->D-ala)) (middle of chain) <-> three disacharide linked murein units (tetrapeptide crosslinked tetrapeptide (A2pm->D-ala), one uncrosslinked tetrapaptide) (middle of chain)  (cytosol_0)
   Genes: Pseudomonas_A_stutzeri_MAG_01__testmultiplegenomes.RAST.CDS.467 or Pseudomonas_A_stutzeri_MAG_01__testmultiplegenomes.RAST.CDS.3644 or Pseudomonas_A_stutzeri_MAG_01__testmultiplegenomes.RAST.CDS.2738

308. diacylglycerol kinase (n-C12:0) (rxn08294_c0), EC 2.7.1.107
   ATP + 1,2-Diacyl-sn-glycerol didodecanoyl -> ADP + 1,2-didodecanoyl-sn-glycerol 3-phosphate  (cytosol_0)
   Genes: Pseudomonas_A_stutzeri_MAG_01__testmultiplegenomes.RAST.CDS.2900 or Pseudomonas_A_stutzeri_MAG_01__testmultiplegenomes.RAST.CDS.2395

309. CDP-diacylglycerol synthetase (n-C12:0) (rxn08306_c0), EC 2.7.7.41
   CTP + 1,2-didodecanoyl-sn-glycerol 3-phosphate -> PPi + H+ + CDP-1,2-didodecanoylglycerol  (cytosol_0)
   Genes: Pseudomonas_A_stutzeri_MAG_01__testmultiplegenomes.RAST.CDS.2678

310. FMNH2-dependent monooxygenase (rxn08467_c0), EC 1.14.14.5
   O2 + FMNH2 + Isethionate -> H2O + FMN + H+ + Sulfite + Glycolaldehyde  (cytosol_0)
   Genes: Pseudomonas_A_stutzeri_MAG_01__testmultiplegenomes.RAST.CDS.1881

311. Gp4G hydrolase (rxn08667_c0)
   H2O + GppppG <-> 2 GDP  (cytosol_0)
   Genes: Pseudomonas_A_stutzeri_MAG_01__testmultiplegenomes.RAST.CDS.4223

312. 8-methyl-trans-non-2-enoyl-ACP:NAD+ oxidoreductase (A-specific) (rxn05447_c0), EC 1.3.1.0
   NADH + H+ + 8-methyl-trans-non-2-enoyl-ACP -> NAD + 8-methyl-nonanoyl-ACP  (cytosol_0)
   Genes: Pseudomonas_A_stutzeri_MAG_01__testmultiplegenomes.RAST.CDS.3627

313. Undecaprenyl-diphospho-N-acetylmuramoyl-(N-acetylglucosamine)- (rxn03409_c0), EC 6.3.1.2
   ATP + NH3 + Undecaprenyl-diphospho-N-acetylmuramoyl--N-acetylglucosamine-L-ala-D-glu-meso-2-6-diaminopimeloyl-D-ala-D-ala -> ADP + Phosphate + H+ + Undecaprenyl-diphospho-N-acetylmuramoyl-(N-acetylglucosamine)-L-alanyl-D-glutaminyl-meso-2,6-diaminopimeloyl-D-alanyl-D-alanine  (cytosol_0)
   Genes: Pseudomonas_A_stutzeri_MAG_01__testmultiplegenomes.RAST.CDS.2970

314. rxn04133 (rxn04133_c0)
   H2O + 5-Hydroxyisourate -> CO2 + H+ + Allantoin  (cytosol_0)
   Genes: unknown gene

315. 3-hydroxyacyl-[acyl-carrier-protein] dehydratase (n-C14:1) (rxn07977_c0), EC 4.2.1.61
   (R)-3-hydroxy-cis-myristol-7-eoyl-[acyl-carrier protein] <-> H2O + trans-3-cis-7-myristoleoyl-[acyl-carrier protein]  (cytosol_0)
   Genes: Pseudomonas_A_stutzeri_MAG_01__testmultiplegenomes.RAST.CDS.2672 or Pseudomonas_A_stutzeri_MAG_01__testmultiplegenomes.RAST.CDS.2202

316. Acetamide amidohydrolase (rxn00231_c0), EC 3.5.1.4
   H2O + Acetamide -> NH3 + Acetate  (cytosol_0)
   Genes: Pseudomonas_A_stutzeri_MAG_01__testmultiplegenomes.RAST.CDS.1330 or Pseudomonas_A_stutzeri_MAG_01__testmultiplegenomes.RAST.CDS.4611

317. 4-amino-2-methyl-5-phosphomethylpyrimidine synthetase (rxn08131_c0)
   H2O + NAD + AIR <-> NADH + 2 Formate + 4 H+ + 4-Amino-5-phosphomethyl-2-methylpyrimidine  (cytosol_0)
   Genes: Pseudomonas_A_stutzeri_MAG_01__testmultiplegenomes.RAST.CDS.427

318. isotetradecanoyl-Diacylglycerol kinase (rxn10255_c0), EC 2.7.1.107
   ATP + 1,2-Diisotetradecanoyl-sn-glycerol <-> ADP + 1,2-diisotetradecanoyl-sn-glycerol 3-phosphate  (cytosol_0)
   Genes: Pseudomonas_A_stutzeri_MAG_01__testmultiplegenomes.RAST.CDS.2395 or Pseudomonas_A_stutzeri_MAG_01__testmultiplegenomes.RAST.CDS.2900

319. isotetradecanoyl-phosphatidate cytidylyltransferase (rxn10222_c0), EC 2.7.7.41
   CTP + 1,2-diisotetradecanoyl-sn-glycerol 3-phosphate -> PPi + H+ + CDP-1,2-diisotetradecanoylglycerol  (cytosol_0)
   Genes: Pseudomonas_A_stutzeri_MAG_01__testmultiplegenomes.RAST.CDS.2678

320. polyphosphate kinase (rxn00104_c0), EC 2.7.4.1
   ATP + PPi + H+ <-> ADP + Triphosphate  (cytosol_0)
   Genes: Pseudomonas_A_stutzeri_MAG_01__testmultiplegenomes.RAST.CDS.4159

321. Triphosphate phosphohydrolase (rxn00106_c0), EC 3.6.1.1, 3.6.1.25
   H2O + Triphosphate -> Phosphate + PPi + 2 H+  (cytosol_0)
   Genes: Pseudomonas_A_stutzeri_MAG_01__testmultiplegenomes.RAST.CDS.2883

322. adenylate kinase (Inorganic triphosphate) (rxn10052_c0)
   AMP + Triphosphate <-> ADP + PPi  (cytosol_0)
   Genes: Pseudomonas_A_stutzeri_MAG_01__testmultiplegenomes.RAST.CDS.3275

323. rxn42230_c0, EC 2.5.1.17
   2 ATP + Reduced-Flavoproteins + 2 Cbi(II) <-> 3 H+ + 2 Triphosphate + 2 Adenosyl cobinamide + Oxidized-Flavoproteins  (cytosol_0)
   Genes: Pseudomonas_A_stutzeri_MAG_01__testmultiplegenomes.RAST.CDS.1090 or Pseudomonas_A_stutzeri_MAG_01__testmultiplegenomes.RAST.CDS.4412

324. Nucleoside triphosphate pyrophosphorylase (dttp) (rxn09014_c0), EC 3.6.1.-
   H2O + TTP -> PPi + 2 H+ + dTMP  (cytosol_0)
   Genes: Pseudomonas_A_stutzeri_MAG_01__testmultiplegenomes.RAST.CDS.1958

325. diacylglycerol kinase (n-C14:0) (rxn08295_c0), EC 2.7.1.107
   ATP + 1,2-Diacyl-sn-glycerol ditetradecanoyl -> ADP + 1,2-ditetradecanoyl-sn-glycerol 3-phosphate  (cytosol_0)
   Genes: Pseudomonas_A_stutzeri_MAG_01__testmultiplegenomes.RAST.CDS.2395 or Pseudomonas_A_stutzeri_MAG_01__testmultiplegenomes.RAST.CDS.2900

326. (S)-2-Aceto-2-hydroxybutanoate pyruvate-lyase (carboxylating) (rxn03194_c0), EC 2.2.1.6
   2-Oxobutyrate + 2-Hydroxyethyl-ThPP <-> TPP + 2-Aceto-2-hydroxybutanoate  (cytosol_0)
   Genes: Pseudomonas_A_stutzeri_MAG_01__testmultiplegenomes.RAST.CDS.893 and Pseudomonas_A_stutzeri_MAG_01__testmultiplegenomes.RAST.CDS.892

327. 4-(phosphonooxy)threonine:NAD oxidoreductase (rxn11663_c0), EC 1.1.1.262
   NAD + 4-(Phosphonooxy)-threonine -> NADH + CO2 + 3-Amino-2-oxopropyl phosphate  (cytosol_0)
   Genes: Pseudomonas_A_stutzeri_MAG_01__testmultiplegenomes.RAST.CDS.4226

328. diacylglycerol kinase (n-C16:1) (rxn08298_c0), EC 2.7.1.107
   ATP + 1,2-Diacyl-sn-glycerol dihexadec-9-enoyl -> ADP + 1,2-dihexadec-9-enoyl-sn-glycerol 3-phosphate  (cytosol_0)
   Genes: Pseudomonas_A_stutzeri_MAG_01__testmultiplegenomes.RAST.CDS.2395 or Pseudomonas_A_stutzeri_MAG_01__testmultiplegenomes.RAST.CDS.2900

329. CDP-diacylglycerol synthetase (n-C16:1) (rxn08310_c0), EC 2.7.7.41
   CTP + 1,2-dihexadec-9-enoyl-sn-glycerol 3-phosphate -> PPi + H+ + CDP-1,2-dihexadec-9-enoylglycerol  (cytosol_0)
   Genes: Pseudomonas_A_stutzeri_MAG_01__testmultiplegenomes.RAST.CDS.2678

330. enterobactin Fe(III) binding (spontaneous) (rxn08502_e0)
   Enterobactin + fe3 -> Fe-enterochlin  (extracellular_0)
   Genes: unknown gene

331. enterochelin synthase (rxn13827_c0)
   3 (2,3-Dihydroxybenzoyl)adenylate + 3 (L-Seryl)adenylate <-> 6 AMP + 9 H+ + Enterobactin  (cytosol_0)
   Genes: Pseudomonas_A_stutzeri_MAG_01__testmultiplegenomes.RAST.CDS.3893

332. rxn12008 (rxn12008_c0), EC 2.5.1.-
   all-trans-Heptaprenyl diphosphate + Isopentenyldiphosphate -> Farnesylfarnesylgeraniol + H+ + PPi  (cytosol_0)
   Genes: unknown gene

333. (E)-4-hydroxy-3-methylbut-2-en-1-yl-diphosphate:protein-disulfide (rxn06991_c0), EC 1.17.4.3
   Protein dithiol + 2-C-methyl-D-erythritol2-4-cyclodiphosphate -> 1-Hydroxy-2-methyl-2-butenyl 4-diphosphate + Protein disulfide + H2O  (cytosol_0)
   Genes: unknown gene

334. menaquinone biosynthesis protein related (rxn04675_c0), EC 2.5.1.64, 4.1.1.71, 4.1.3.-
   2-Oxoglutarate + H+ + Isochorismate -> CO2 + Pyruvate + SHCHC  (cytosol_0)
   Genes: unknown gene

335. UTP pyruvate 2 O phosphotransferase (rxn00460_c0), EC 2.7.1.40
   Pyruvate + UTP -> UDP + Phosphoenolpyruvate + H+  (cytosol_0)
   Genes: Pseudomonas_A_stutzeri_MAG_01__testmultiplegenomes.RAST.CDS.953 or Pseudomonas_A_stutzeri_MAG_01__testmultiplegenomes.RAST.CDS.1048

336. CTP pyruvate 2 O phosphotransferase (rxn00411_c0), EC 2.7.1.40
   Pyruvate + CTP -> Phosphoenolpyruvate + H+ + CDP  (cytosol_0)
   Genes: Pseudomonas_A_stutzeri_MAG_01__testmultiplegenomes.RAST.CDS.1048 or Pseudomonas_A_stutzeri_MAG_01__testmultiplegenomes.RAST.CDS.953

337. O-Succinylbenzoyl-CoA 1,4-dihydroxy-2-naphthoate-lyase (rxn02898_c0), EC 4.1.3.36
   Succinylbenzoyl-CoA -> 1-4-Dihydroxy-2-naphthoate + CoA  (cytosol_0)
   Genes: unknown gene

338. Ferredoxin:NADP+ oxidoreductase (rxn05937_c0), EC 1.18.1.2
   NADP + H+ + Reducedferredoxin -> NADPH + Oxidizedferredoxin  (cytosol_0)
   Genes: Pseudomonas_A_stutzeri_MAG_01__testmultiplegenomes.RAST.CDS.4632 or Pseudomonas_A_stutzeri_MAG_01__testmultiplegenomes.RAST.CDS.2415

339. hydrogen ferredoxin oxidoreductase (rxn05759_c0), EC 1.12.7.2, 1.12.99.-
   2 H+ + 2 Reducedferredoxin <-> 2 Oxidizedferredoxin + H2  (cytosol_0)
   Genes: Pseudomonas_A_stutzeri_MAG_01__testmultiplegenomes.RAST.CDS.785 or Pseudomonas_A_stutzeri_MAG_01__testmultiplegenomes.RAST.CDS.828 or Pseudomonas_A_stutzeri_MAG_01__testmultiplegenomes.RAST.CDS.827

340. 3 indol 3 ylpyruvate ferredoxin oxidoreductase decarboxylating CoA indole acetylating (rxn07193_c0), EC 1.2.7.8
   CoA + Indolepyruvate + Oxidizedferredoxin <-> CO2 + S-2-(Indol-3-yl)acetyl-CoA + Reducedferredoxin  (cytosol_0)
   Genes: Pseudomonas_A_stutzeri_MAG_01__testmultiplegenomes.RAST.CDS.262

341. biotin-carboxyl-carrier-protein:carbon-dioxide ligase (ADP-forming) (rxn06672_c0), EC 6.3.4.14
   ATP + H2CO3 + Holo-[carboxylase] -> ADP + Phosphate + H+ + Carboxybiotin-carboxyl-carrier protein  (cytosol_0)
   Genes: Pseudomonas_A_stutzeri_MAG_01__testmultiplegenomes.RAST.CDS.876 and Pseudomonas_A_stutzeri_MAG_01__testmultiplegenomes.RAST.CDS.877

342. Acetyl-CoA:carbon-dioxide ligase (ADP-forming) (rxn06673_c0), EC 6.4.1.2
   Acetyl-CoA + Carboxybiotin-carboxyl-carrier protein -> Malonyl-CoA + Holo-[carboxylase]  (cytosol_0)
   Genes: Pseudomonas_A_stutzeri_MAG_01__testmultiplegenomes.RAST.CDS.2667 and Pseudomonas_A_stutzeri_MAG_01__testmultiplegenomes.RAST.CDS.1155